One subsystem of SRR9205586.asm1 (Gibbons-Lab/2021_microbiome_course_data), a genome-scale metabolic model of an organism or community that the file does not name: 18 reactions and 18 genes.
The model file names no subsystems; reactions are grouped by the subsystem or pathway that their identifiers have in BiGG, VMH, KEGG or MetaCyc, so a group may be only a fragment of its pathway.

1. N Formyl L glutamate amidohydrolase
   N-Formyl-L-glutamate + H2O => Formate + L-Glutamate + H+  (cytosol)

2. Histidinol-phosphate transaminase, EC 2.6.1.9
   L-Glutamate + 3-(Imidazol-4-yl)-2-oxopropyl phosphate => 2-Oxoglutarate + L-Histidinol phosphate  (cytosol)
   Genes: k141_61_30 or k141_62_398 or k141_78_23 or (k141_45_25 and k141_62_398) or (k141_45_25 and k141_66_103)

3. Histidinol-phosphatase, EC 3.1.3.15
   H2O + L-Histidinol phosphate => L-Histidinol + Phosphate  (cytosol)
   Genes: k141_58_333 or k141_61_31

4. Histidinol dehydrogenase, cytosol, EC 1.1.1.23
   H2O + L-Histidinol + 2 NAD+ => 3 H+ + L-Histidine + 2 NADH  (cytosol)
   Genes: k141_61_29

5. Histidase r, EC 4.3.1.3
   L-Histidine => Ammonium + Urocanate  (cytosol)
   Genes: k141_19_13

6. Urocanase, EC 4.2.1.49
   H2O + Urocanate => 4-Imidazolone-5-propanoate  (cytosol)
   Genes: k141_19_17

7. Imidazolonepropionase, EC 3.5.2.7
   4-Imidazolone-5-propanoate + H2O => N-Formimidoyl-L-glutamate  (cytosol)
   Genes: k141_19_15

8. Formimidoyltransferase cyclodeaminase, EC 2.1.2.5, 4.3.1.4
   N-Formimidoyl-L-glutamate + 5,6,7,8-Tetrahydrofolate => 5-Formiminotetrahydrofolate + L-Glutamate  (cytosol)
   Genes: k141_19_16

9. Histidinol dehydrogenase, EC 1.1.1.23
   H2O + L-Histidinol + 2 NAD+ => 3 H+ + L-Histidine + 2 NADH  (cytosol)
   Genes: k141_61_29

10. Histidinol dehydrogenase step (Histidinal forming)
   L-Histidinol + NAD+ <=> H+ + L-histidinal + NADH  (cytosol)
   Genes: k141_61_29

11. Histidinol dehydrogenase (histidine forming)
   H2O + L-histidinal + NAD+ => 2 H+ + L-Histidine + NADH  (cytosol)
   Genes: k141_61_29

12. Phosphoribosylpyrophosphate synthetase, EC 2.7.6.1
   ATP + Alpha-D-Ribose 5-phosphate <=> AMP + H+ + 5-Phospho-alpha-D-ribose 1-diphosphate  (cytosol)
   Genes: k141_0_236

13. ATP phosphoribosyltransferase, EC 2.4.2.17
   ATP + 5-Phospho-alpha-D-ribose 1-diphosphate => Diphosphate + 1-(5-Phosphoribosyl)-ATP  (cytosol)
   Genes: k141_61_28

14. Phosphoribosyl-ATP pyrophosphatase, EC 3.6.1.31
   H2O + 1-(5-Phosphoribosyl)-ATP => H+ + Diphosphate + 1-(5-Phosphoribosyl)-AMP  (cytosol)
   Genes: k141_45_22 or k141_61_29 or k141_75_32

15. Phosphoribosyl-AMP cyclohydrolase, EC 3.5.4.19
   H2O + 1-(5-Phosphoribosyl)-AMP => 1-(5-Phosphoribosyl)-5-[(5-phosphoribosylamino)methylideneamino]imidazole-4-carboxamide  (cytosol)
   Genes: k141_45_22 or k141_61_29

16. 1-(5-phosphoribosyl)-5-[(5-phosphoribosylamino)methylideneamino)imidazole-4-carboxamide isomerase, EC 5.3.1.16
   1-(5-Phosphoribosyl)-5-[(5-phosphoribosylamino)methylideneamino]imidazole-4-carboxamide <=> 5-[(5-phospho-1-deoxyribulos-1-ylamino)methylideneamino]-1-(5-phosphoribosyl)imidazole-4-carboxamide  (cytosol)
   Genes: k141_45_24

17. Imidazole-glycerol-3-phosphate synthase, EC 2.4.2.-, 4.1.3.-
   L-Glutamine + 5-[(5-phospho-1-deoxyribulos-1-ylamino)methylideneamino]-1-(5-phosphoribosyl)imidazole-4-carboxamide => 5-Amino-1-(5-Phospho-D-ribosyl)imidazole-4-carboxamide + D-erythro-1-(Imidazol-4-yl)glycerol 3-phosphate + L-Glutamate + H+  (cytosol)
   Genes: k141_45_23 or k141_45_25 or (k141_45_23 and k141_45_25)

18. Imidazoleglycerol-phosphate dehydratase, EC 4.2.1.19
   D-erythro-1-(Imidazol-4-yl)glycerol 3-phosphate => H2O + 3-(Imidazol-4-yl)-2-oxopropyl phosphate  (cytosol)
   Genes: k141_61_31

Genes: k141_61_28, k141_19_16, k141_61_29, k141_19_13, k141_58_333, k141_61_31, k141_61_30, k141_62_398, k141_78_23, k141_45_25, k141_66_103, k141_45_23, k141_19_15, k141_45_22, k141_75_32, k141_45_24, k141_0_236, k141_19_17

Subsystem: Histidine metabolism